One subsystem of Serinicoccus-marinus (paromita98/RECONSTRUCTION-OF-GENOME-SCALE-METABOLIC-MODEL), a genome-scale metabolic model of Serinicoccus marinus: 4 reactions and 1 gene.

1. Uroporphyrinogen-III carboxy-lyase, EC 4.1.1.37
   4 H+ + UroporphyrinogenIII -> 4 CO2 + CoproporphyrinogenIII  (cytosol)
   Genes: NZ_CP043808_1_1521223_1520195
   KEGG R03197; MetaNetX MNXR105140

2. Coproporphyrinogen:oxygen oxidoreductase(decarboxylating), EC 1.3.3.3
   2 H+ + O2 + CoproporphyrinogenIII -> 2 H2O + 2 CO2 + ProtoporphyrinogenIX  (cytosol)
   KEGG R03220; MetaNetX MNXR96880

3. coproporphyrinogen oxidase, EC 1.3.3.3
   2 H+ + 2 O2 + CoproporphyrinogenIII -> 2 CO2 + 2 H2O2 + ProtoporphyrinogenIX  (cytosol)

4. Uroporphyrinogen I carboxy-lyase, EC 4.1.1.37
   4 H+ + UroporphyrinogenI -> 4 CO2 + CoproporphyrinogenI  (cytosol)
   Genes: NZ_CP043808_1_1521223_1520195
   KEGG R04972; MetaNetX MNXR105141

Subsystem: 3,8-divinyl-chlorophyllide a biosynthesis I (aerobic, light-dependent)